A KEGG organism pathway
Organism: Bacillus thuringiensis serovar kurstaki HD-1 (Prokaryotes > Bacteria > Bacilli > Bacillus)
Genes are placed on KEGG's reference pathway by orthology. The organism may not use every step.

## Reaction sequence 1
(1) D-Glucose 1-phosphate => dTDP-glucose. dTTP + D-Glucose 1-phosphate <=> Diphosphate + dTDP-glucose (R02328, EC 2.7.7.24). Catalysed by glucose-1-phosphate thymidylyltransferase: BTK_07375.
(2) dTDP-glucose => dTDP-4-oxo-6-deoxy-D-glucose. dTDP-glucose <=> dTDP-4-oxo-6-deoxy-D-glucose + H2O (R06513, EC 4.2.1.46). Catalysed by dTDP-glucose 4,6-dehydratase: BTK_07385.
(3) dTDP-4-oxo-6-deoxy-D-glucose <=> dTDP-4-dehydro-beta-L-rhamnose (R06514, EC 5.1.3.13). Catalysed by dTDP-4-dehydrorhamnose 3,5-epimerase: BTK_07380.
(4) dTDP-4-dehydro-beta-L-rhamnose => dTDP-L-rhamnose. dTDP-L-rhamnose + NADP+ <=> dTDP-4-dehydro-beta-L-rhamnose + NADPH + H+ (R02777, EC 1.1.1.133). Catalysed by dTDP-4-dehydrorhamnose reductase: BTK_07390.

## Further reactions
- D-Glucose 1-phosphate <=> D-Glucose 6-phosphate (R08639, EC 5.4.2.2). Catalysed by phosphoglucomutase: BTK_25730.
- 1D-myo-Inositol 3-phosphate => myo-Inositol. 1D-myo-Inositol 3-phosphate + H2O <=> myo-Inositol + Orthophosphate (R01187, EC 3.1.3.25). Catalysed by myo-inositol-1(or 4)-monophosphatase: BTK_20890.
- D-Glucose => D-Glucose 6-phosphate. ATP + D-Glucose <=> ADP + D-Glucose 6-phosphate (R00299, EC 2.7.1.2). Catalysed by glucokinase: BTK_22505.

This pathway is Streptomycin biosynthesis - Bacillus thuringiensis serovar kurstaki HD-1.
KEGG pathway bthi00521
Class: Metabolism > Biosynthesis of other secondary metabolites

## Modules complete in this genome
- dTDP-L-Rha biosynthesis, Glc-1P => dTDP-L-Rha (M00793)
